Nucleotide metabolism - Providencia heimbachae
KEGG pathway phei01232
Organism: Providencia heimbachae (Prokaryotes > Bacteria > Enterobacteria > Providencia)
Genes are placed on KEGG's reference pathway by orthology. The organism may not use every step.
Class: Pathway map

Deoxyribonucleotide biosynthesis, ADP/GDP/CDP/UDP => dATP/dGTP/dCTP/dUTP (module M00053, complete in this genome)
Step 1: ADP => dADP. dADP + Thioredoxin disulfide + H2O <=> Thioredoxin + ADP (R02017, EC 1.17.4.1). Catalysed by ribonucleoside-diphosphate reductase alpha chain: nrdA (NCTC12003_01581), nrdE (NCTC12003_03004); ribonucleoside-diphosphate reductase beta chain: nrdB (NCTC12003_01580), nrdF2 (NCTC12003_03005).
Step 2: dADP <=> dATP. ATP + dADP <=> ADP + dATP (R01137, EC 2.7.4.6). Catalysed by nucleoside-diphosphate kinase: ndk (NCTC12003_01451).
Step 3: New starting compound: GDP => dGDP. dGDP + Thioredoxin disulfide + H2O <=> GDP + Thioredoxin (R02019, EC 1.17.4.1). Catalysed by ribonucleoside-diphosphate reductase alpha chain: nrdA, nrdE; ribonucleoside-diphosphate reductase beta chain: nrdB, nrdF2.
Step 4: dGDP <=> dGTP. ATP + dGDP <=> ADP + dGTP (R01857, EC 2.7.4.6). Catalysed by nucleoside-diphosphate kinase: ndk.
Step 5: New starting compound: CDP => dCDP. dCDP + Thioredoxin disulfide + H2O <=> Thioredoxin + CDP (R02024, EC 1.17.4.1). Catalysed by ribonucleoside-diphosphate reductase alpha chain: nrdA, nrdE; ribonucleoside-diphosphate reductase beta chain: nrdB, nrdF2.
Step 6: dCDP <=> dCTP. ATP + dCDP <=> ADP + dCTP (R02326, EC 2.7.4.6). Catalysed by nucleoside-diphosphate kinase: ndk.
Step 7: New starting compound: UDP <=> dUDP. dUDP + Thioredoxin disulfide + H2O <=> Thioredoxin + UDP (R02018, EC 1.17.4.1). Catalysed by ribonucleoside-diphosphate reductase alpha chain: nrdA, nrdE; ribonucleoside-diphosphate reductase beta chain: nrdB, nrdF2.
Step 8: dUDP <=> dUTP. ATP + dUDP <=> ADP + dUTP (R02331, EC 2.7.4.6). Catalysed by nucleoside-diphosphate kinase: ndk.

Pyrimidine deoxyribonucleotide biosynthesis, UDP => dTTP (module M00938, complete in this genome)
Step 1: UDP <=> dUDP. Reaction R02018 (nrdA, nrdE, nrdB, nrdF2), as in step 7 of module M00053.
Step 2: dUDP <=> dUTP. Reaction R02331 (ndk), as in step 8 of module M00053.
Step 3: dUTP => dUMP. dUTP + H2O <=> dUMP + Diphosphate (R02100, EC 3.6.1.23). Catalysed by dUTP diphosphatase: dut (NCTC12003_03922).
Step 4: dUMP => dTMP. dUMP + 5,10-Methylenetetrahydrofolate <=> Dihydrofolate + dTMP (R02101, EC 2.1.1.45). Catalysed by thymidylate synthase: thyA (NCTC12003_03093).
Step 5: dTMP => dTDP. ATP + dTMP <=> ADP + dTDP (R02094, EC 2.7.4.9). Catalysed by dTMP kinase: tmk (NCTC12003_01669).
Step 6: dTDP <=> dTTP. ATP + dTDP <=> ADP + dTTP (R02093, EC 2.7.4.6). Catalysed by nucleoside-diphosphate kinase: ndk.

Guanine ribonucleotide biosynthesis, IMP => GDP,GTP (module M00050, complete in this genome)
Step 1: IMP => Xanthosine 5'-phosphate. IMP + NAD+ + H2O <=> Xanthosine 5'-phosphate + NADH + H+ (R01130, EC 1.1.1.205). Catalysed by IMP dehydrogenase: guaB (NCTC12003_01833).
Step 2: Xanthosine 5'-phosphate => GMP. ATP + Xanthosine 5'-phosphate + Ammonia <=> AMP + Diphosphate + GMP (R01230, EC 6.3.5.2). Catalysed by GMP synthase (glutamine-hydrolysing): guaA (NCTC12003_01834). Alternatively: ATP + Xanthosine 5'-phosphate + L-Glutamine + H2O <=> AMP + Diphosphate + GMP + L-Glutamate (R01231, EC 6.3.5.2). Catalysed by GMP synthase (glutamine-hydrolysing): guaA.
Step 3: GMP <=> GDP. ATP + GMP <=> ADP + GDP (R00332, EC 2.7.4.8). Catalysed by guanylate kinase: gmk (NCTC12003_00323).
Step 4: GDP <=> GTP. ATP + GDP <=> ADP + GTP (R00330, EC 2.7.4.6). Catalysed by nucleoside-diphosphate kinase: ndk.

Pyrimidine ribonucleotide biosynthesis, UMP => UDP/UTP,CDP/CTP (module M00052, complete in this genome)
Step 1: UMP <=> UDP. ATP + UMP <=> ADP + UDP (R00158, EC 2.7.4.22). Catalysed by uridylate kinase: pyrH (NCTC12003_03054).
Step 2: UDP <=> UTP. ATP + UDP <=> ADP + UTP (R00156, EC 2.7.4.6). Catalysed by nucleoside-diphosphate kinase: ndk.
Step 3: UTP => CTP. ATP + UTP + Ammonia <=> ADP + Orthophosphate + CTP (R00571, EC 6.3.4.2). Catalysed by CTP synthase: pyrG (NCTC12003_01052). Alternatively: ATP + UTP + L-Glutamine + H2O <=> ADP + Orthophosphate + CTP + L-Glutamate (R00573, EC 6.3.4.2). Catalysed by CTP synthase: pyrG.
Step 4: CTP <=> CDP. ATP + CDP <=> ADP + CTP (R00570, EC 2.7.4.6). Catalysed by nucleoside-diphosphate kinase: ndk.

Adenine ribonucleotide biosynthesis, IMP => ADP,ATP (module M00049, complete in this genome)
Step 1: IMP => N6-(1,2-Dicarboxyethyl)-AMP. GTP + IMP + L-Aspartate <=> GDP + Orthophosphate + N6-(1,2-Dicarboxyethyl)-AMP (R01135, EC 6.3.4.4). Catalysed by adenylosuccinate synthase: purA (NCTC12003_03673).
Step 2: N6-(1,2-Dicarboxyethyl)-AMP => AMP. N6-(1,2-Dicarboxyethyl)-AMP <=> Fumarate + AMP (R01083, EC 4.3.2.2). Catalysed by adenylosuccinate lyase: pcaB (NCTC12003_00178), purB (NCTC12003_01694).
Step 3: AMP <=> ADP. ATP + AMP <=> 2 ADP (R00127, EC 2.7.4.3). Catalysed by adenylate kinase: adk (NCTC12003_01069).
Step 4: ADP <=> ATP. ATP + NDP <=> ADP + Nucleoside triphosphate (R00331, EC 2.7.4.6). Catalysed by nucleoside-diphosphate kinase: ndk.

Adenine ribonucleotide degradation, AMP => Urate (module M00958, partly present)
Step 1: AMP => IMP. Reaction R00181. No gene is listed for this step.
Step 2: IMP => Inosine. IMP + H2O <=> Inosine + Orthophosphate (R01126, EC 3.1.3.5). Catalysed by 5'-nucleotidase: yhcR (NCTC12003_01678); 5'/3'-nucleotidase: surE (NCTC12003_00953); 5'-nucleotidase / UDP-sugar diphosphatase: ushA (NCTC12003_01082).
Step 3: From the substrate of step 1: AMP => Adenosine. AMP + H2O <=> Adenosine + Orthophosphate (R00183, EC 3.1.3.5). Catalysed by 5'-nucleotidase: yhcR; 5'/3'-nucleotidase: surE; 5'-nucleotidase / UDP-sugar diphosphatase: ushA.
Step 4: Adenosine => Inosine. Adenosine + H2O <=> Inosine + Ammonia (R01560, EC 3.5.4.4). Catalysed by adenosine deaminase: NCTC12003_01957; purine-nucleoside/S-methyl-5'-thioadenosine phosphorylase / adenosine deaminase: yfiH (NCTC12003_00927).
Step 5: Inosine <=> Hypoxanthine. Inosine + Orthophosphate <=> Hypoxanthine + alpha-D-Ribose 1-phosphate (R01863, EC 2.4.2.1). Catalysed by purine-nucleoside phosphorylase: punA (NCTC12003_03931); purine-nucleoside phosphorylase: deoD (NCTC12003_00637); purine-nucleoside/S-methyl-5'-thioadenosine phosphorylase / adenosine deaminase: yfiH.
Step 6: Hypoxanthine => Xanthine. Reaction R01768 or R01769. No gene is listed for this step.
Step 7: Xanthine => Urate. Reaction R02103 or R02107. No gene is listed for this step.

Guanine ribonucleotide degradation, GMP => Urate (module M00959, partly present)
Step 1: GMP => Guanosine. GMP + H2O <=> Guanosine + Orthophosphate (R01227, EC 3.1.3.5). Catalysed by 5'-nucleotidase: yhcR; 5'/3'-nucleotidase: surE; 5'-nucleotidase / UDP-sugar diphosphatase: ushA.
Step 2: Guanosine <=> Guanine. Guanosine + Orthophosphate <=> Guanine + alpha-D-Ribose 1-phosphate (R02147, EC 2.4.2.1). Catalysed by purine-nucleoside phosphorylase: punA; purine-nucleoside phosphorylase: deoD; purine-nucleoside/S-methyl-5'-thioadenosine phosphorylase / adenosine deaminase: yfiH.
Step 3: Guanine => Xanthine. Guanine + H2O <=> Xanthine + Ammonia (R01676, EC 3.5.4.3). Catalysed by guanine deaminase: guaD (NCTC12003_00800).
Step 4: Xanthine => Urate. Reaction R02103 or R02107. No gene is listed for this step.

Further reactions
  AMP => Adenine. AMP + H2O <=> Adenine + D-Ribose 5-phosphate (R00182, EC 3.2.2.4). Catalysed by AMP nucleosidase: amn (NCTC12003_02100); pyrimidine/purine-5'-nucleotide nucleosidase: ygdH (NCTC12003_03069).
  Adenine <=> AMP. AMP + Diphosphate <=> Adenine + 5-Phospho-alpha-D-ribose 1-diphosphate (R00190, EC 2.4.2.7). Catalysed by adenine phosphoribosyltransferase: apt (NCTC12003_01064).
  Hypoxanthine => IMP. IMP + Diphosphate <=> Hypoxanthine + 5-Phospho-alpha-D-ribose 1-diphosphate (R01132, EC 2.4.2.8). Catalysed by hypoxanthine phosphoribosyltransferase: hpt (NCTC12003_01022).
  dGTP => Deoxyguanosine. dGTP + H2O <=> Deoxyguanosine + Triphosphate (R01856, EC 3.1.5.1). Catalysed by dGTPase: dgt_1 (NCTC12003_01048), dgt_2 (NCTC12003_03568).
  dGMP => Deoxyguanosine. dGMP + H2O <=> Deoxyguanosine + Orthophosphate (R01968, EC 3.1.3.5, 3.1.3.89). Catalysed by 5'-nucleotidase: yhcR; 5'/3'-nucleotidase: surE; 5'-deoxynucleotidase: yfbR_2 (NCTC12003_01552); 5'-nucleotidase / UDP-sugar diphosphatase: ushA.
  Deoxyguanosine <=> Guanine. Deoxyguanosine + Orthophosphate <=> Guanine + 2-Deoxy-D-ribose 1-phosphate (R01969, EC 2.4.2.1). Catalysed by purine-nucleoside phosphorylase: punA; purine-nucleoside phosphorylase: deoD.
  Guanine => GMP. GMP + Diphosphate <=> Guanine + 5-Phospho-alpha-D-ribose 1-diphosphate (R01229, EC 2.4.2.22, 2.4.2.8). Catalysed by hypoxanthine phosphoribosyltransferase: hpt; xanthine phosphoribosyltransferase: gpt (NCTC12003_00894).
  dGMP <=> dGDP. ATP + dGMP <=> ADP + dGDP (R02090, EC 2.7.4.8). Catalysed by guanylate kinase: gmk.
  CMP => Cytosine. CMP + H2O <=> Cytosine + D-Ribose 5-phosphate (R00510, EC 3.2.2.10). Catalysed by pyrimidine/purine-5'-nucleotide nucleosidase: ygdH.
  Uracil => UMP. UMP + Diphosphate <=> Uracil + 5-Phospho-alpha-D-ribose 1-diphosphate (R00966, EC 2.4.2.9). Catalysed by uracil phosphoribosyltransferase: upp (NCTC12003_01799).
  UMP => Uridine. UMP + H2O <=> Uridine + Orthophosphate (R00963, EC 3.1.3.5). Catalysed by 5'-nucleotidase: yhcR; 5'/3'-nucleotidase: surE; 5'-nucleotidase / UDP-sugar diphosphatase: ushA.
  Uridine => UMP. ATP + Uridine <=> ADP + UMP (R00964, EC 2.7.1.48). Catalysed by uridine kinase: udk (NCTC12003_02839).
  UMP => Uracil. UMP + H2O <=> Uracil + D-Ribose 5-phosphate (R12955, EC 3.2.2.10). Catalysed by pyrimidine/purine-5'-nucleotide nucleosidase: ygdH.
  Uridine => UMP. GTP + Uridine <=> GDP + UMP (R00968, EC 2.7.1.48). Catalysed by uridine kinase: udk.
  Uridine => Uracil. Uridine + H2O <=> Uracil + D-Ribose (R01080, EC 3.2.2.3). Catalysed by inosine/uridine nucleosidase: rihB_1 (NCTC12003_00532), rihB_2 (NCTC12003_00606).
  Uridine <=> Uracil. Uridine + Orthophosphate <=> Uracil + alpha-D-Ribose 1-phosphate (R01876, EC 2.4.2.3). Catalysed by uridine phosphorylase: udp (NCTC12003_00576).
  CMP => Cytidine. CMP + H2O <=> Cytidine + Orthophosphate (R00511, EC 3.1.3.5). Catalysed by 5'-nucleotidase: yhcR; 5'/3'-nucleotidase: surE; 5'-nucleotidase / UDP-sugar diphosphatase: ushA.
  Cytidine => CMP. ATP + Cytidine <=> ADP + CMP (R00513, EC 2.7.1.48). Catalysed by uridine kinase: udk.
  CMP <=> CDP. ATP + CMP <=> ADP + CDP (R00512, EC 2.7.4.25). Catalysed by CMP/dCMP kinase: cmk (NCTC12003_02754).
  Cytidine => CMP. GTP + Cytidine <=> GDP + CMP (R00517, EC 2.7.1.48). Catalysed by uridine kinase: udk.
  Cytidine => Uridine. Cytidine + H2O <=> Uridine + Ammonia (R01878, EC 3.5.4.5). Catalysed by cytidine deaminase: cdd (NCTC12003_02846).
  dUMP => dUDP. ATP + dUMP <=> ADP + dUDP (R02098, EC 2.7.4.9). Catalysed by dTMP kinase: tmk.
  dUMP => Deoxyuridine. dUMP + H2O <=> Deoxyuridine + Orthophosphate (R02102, EC 3.1.3.5, 3.1.3.89). Catalysed by 5'-nucleotidase: yhcR; 5'/3'-nucleotidase: surE; 5'-deoxynucleotidase: yfbR_2; 5'-nucleotidase / UDP-sugar diphosphatase: ushA.
  Deoxyuridine => dUMP. ATP + Deoxyuridine <=> ADP + dUMP (R02099, EC 2.7.1.21). Catalysed by thymidine kinase: tdk (NCTC12003_01897).
  dCMP => Deoxycytidine. dCMP + H2O <=> Deoxycytidine + Orthophosphate (R01664, EC 3.1.3.5, 3.1.3.89). Catalysed by 5'-nucleotidase: yhcR; 5'/3'-nucleotidase: surE; 5'-deoxynucleotidase: yfbR_2; 5'-nucleotidase / UDP-sugar diphosphatase: ushA.
  dCMP <=> dCDP. ATP + dCMP <=> ADP + dCDP (R01665, EC 2.7.4.25). Catalysed by CMP/dCMP kinase: cmk.
  Deoxycytidine => Deoxyuridine. Deoxycytidine + H2O <=> Deoxyuridine + Ammonia (R02485, EC 3.5.4.5). Catalysed by cytidine deaminase: cdd.
  dCTP => dUTP. dCTP + H2O <=> dUTP + Ammonia (R02325, EC 3.5.4.13). Catalysed by dCTP deaminase: dcd (NCTC12003_02838).
  dTMP => Thymidine. dTMP + H2O <=> Thymidine + Orthophosphate (R01569, EC 3.1.3.5, 3.1.3.89). Catalysed by 5'-nucleotidase: yhcR; 5'/3'-nucleotidase: surE; 5'-deoxynucleotidase: yfbR_2; 5'-nucleotidase / UDP-sugar diphosphatase: ushA.
  Thymidine => dTMP. ATP + Thymidine <=> ADP + dTMP (R01567, EC 2.7.1.21). Catalysed by thymidine kinase: tdk.
  dTMP => Thymine. dTMP + H2O <=> Thymine + 2-Deoxy-D-ribose 1-phosphate (R12956, EC 3.2.2.10). Catalysed by pyrimidine/purine-5'-nucleotide nucleosidase: ygdH.
  Thymidine <=> Thymine. Thymidine + Orthophosphate <=> Thymine + 2-Deoxy-D-ribose 1-phosphate (R01570, EC 2.4.2.4). Catalysed by thymidine phosphorylase: deoA (NCTC12003_00635).
  dTTP => dTMP. dTTP + H2O <=> dTMP + Diphosphate (R11323, EC 3.6.1.9, 3.6.1.-). Catalysed by nucleoside triphosphate diphosphatase: mazG (NCTC12003_01051); nucleoside triphosphate pyrophosphatase: yhdE_2 (NCTC12003_03253).
  Inosine <=> IMP. ATP + Inosine <=> ADP + IMP (R01131, EC 2.7.1.73). Catalysed by inosine kinase: gsk (NCTC12003_01072).
  Inosine => Hypoxanthine. Inosine + H2O <=> Hypoxanthine + D-Ribose (R01770, EC 3.2.2.2). Catalysed by inosine/uridine nucleosidase: rihB_1, rihB_2.
  Adenosine <=> Adenine. Adenosine + Orthophosphate <=> Adenine + alpha-D-Ribose 1-phosphate (R01561, EC 2.4.2.1). Catalysed by purine-nucleoside phosphorylase: punA; purine-nucleoside phosphorylase: deoD; purine-nucleoside/S-methyl-5'-thioadenosine phosphorylase / adenosine deaminase: yfiH.
  Xanthine => Xanthosine 5'-phosphate. Xanthosine 5'-phosphate + Diphosphate <=> Xanthine + 5-Phospho-alpha-D-ribose 1-diphosphate (R02142, EC 2.4.2.22, 2.4.2.8). Catalysed by hypoxanthine phosphoribosyltransferase: hpt; xanthine phosphoribosyltransferase: gpt.
  Xanthosine 5'-phosphate => Xanthosine. Xanthosine 5'-phosphate + H2O <=> Xanthosine + Orthophosphate (R02719, EC 3.1.3.5). Catalysed by 5'-nucleotidase: yhcR; 5'/3'-nucleotidase: surE; 5'-nucleotidase / UDP-sugar diphosphatase: ushA.
  Xanthosine <=> Xanthine. Xanthosine + Orthophosphate <=> Xanthine + alpha-D-Ribose 1-phosphate (R02297, EC 2.4.2.1). Catalysed by purine-nucleoside phosphorylase: punA; purine-nucleoside phosphorylase: deoD.
  ATP => AMP. ATP + H2O <=> AMP + Diphosphate (R00087, EC 3.6.1.9). Catalysed by nucleoside triphosphate diphosphatase: mazG.
  ATP => dATP. ATP + Formate <=> dATP + CO2 + H2O (R11634, EC 1.1.98.6). Catalysed by ribonucleoside-triphosphate reductase (formate): nrdD (NCTC12003_03596).
  GTP => GMP. GTP + H2O <=> GMP + Diphosphate (R00426, EC 3.6.1.9). Catalysed by nucleoside triphosphate diphosphatase: mazG.
  GTP => dGTP. GTP + Formate <=> dGTP + CO2 + H2O (R11633, EC 1.1.98.6). Catalysed by ribonucleoside-triphosphate reductase (formate): nrdD.
  UTP => UMP. UTP + H2O <=> UMP + Diphosphate (R00662, EC 3.6.1.9, 3.6.1.-). Catalysed by nucleoside triphosphate diphosphatase: mazG; nucleoside triphosphate pyrophosphatase: yhdE_2.
  UTP => dUTP. UTP + Formate <=> dUTP + CO2 + H2O (R11635, EC 1.1.98.6). Catalysed by ribonucleoside-triphosphate reductase (formate): nrdD.
  CTP => CMP. CTP + H2O <=> CMP + Diphosphate (R00515, EC 3.6.1.9, 3.6.1.-). Catalysed by nucleoside triphosphate diphosphatase: mazG; nucleoside triphosphate pyrophosphatase: yhdE_2.
  CTP => dCTP. CTP + Formate <=> dCTP + CO2 + H2O (R11636, EC 1.1.98.6). Catalysed by ribonucleoside-triphosphate reductase (formate): nrdD.
  Guanosine <=> GMP. ATP + Guanosine <=> ADP + GMP (R01228, EC 2.7.1.73). Catalysed by inosine kinase: gsk.
  XTP => Xanthosine 5'-phosphate. XTP + H2O <=> Xanthosine 5'-phosphate + Diphosphate (R02720, EC 3.6.1.66). Catalysed by XTP/dITP diphosphohydrolase: rdgB (NCTC12003_00862).
  dIDP <=> dITP. ATP + dIDP <=> ADP + dITP (R03530, EC 2.7.4.6). Catalysed by nucleoside-diphosphate kinase: ndk.
  dITP => 2'-Deoxyinosine 5'-phosphate. dITP + H2O <=> 2'-Deoxyinosine 5'-phosphate + Diphosphate (R03531, EC 3.6.1.66). Catalysed by XTP/dITP diphosphohydrolase: rdgB.
  2'-Deoxyinosine 5'-phosphate => Deoxyinosine. 2'-Deoxyinosine 5'-phosphate + H2O <=> Deoxyinosine + Orthophosphate (R12958, EC 3.1.3.5, 3.1.3.89). Catalysed by 5'-nucleotidase: yhcR; 5'/3'-nucleotidase: surE; 5'-deoxynucleotidase: yfbR_2; 5'-nucleotidase / UDP-sugar diphosphatase: ushA.
  Deoxyinosine <=> Hypoxanthine. Deoxyinosine + Orthophosphate <=> Hypoxanthine + 2-Deoxy-D-ribose 1-phosphate (R02748, EC 2.4.2.1). Catalysed by purine-nucleoside phosphorylase: punA; purine-nucleoside phosphorylase: deoD.
  XTP => XDP. XTP + H2O <=> XDP + Orthophosphate (R12589, EC 3.6.1.73). Catalysed by inosine/xanthosine triphosphatase: yjjX (NCTC12003_00657).
  ITP => IDP. ITP + H2O <=> IDP + Orthophosphate (R00719, EC 3.6.1.73). Catalysed by inosine/xanthosine triphosphatase: yjjX.
  IDP <=> ITP. ATP + IDP <=> ADP + ITP (R00722, EC 2.7.4.6). Catalysed by nucleoside-diphosphate kinase: ndk.
  dAMP <=> dADP. ATP + dAMP <=> ADP + dADP (R01547, EC 2.7.4.3). Catalysed by adenylate kinase: adk.
  dAMP => Deoxyadenosine. dAMP + H2O <=> Deoxyadenosine + Orthophosphate (R02088, EC 3.1.3.5, 3.1.3.89). Catalysed by 5'-nucleotidase: yhcR; 5'/3'-nucleotidase: surE; 5'-deoxynucleotidase: yfbR_2; 5'-nucleotidase / UDP-sugar diphosphatase: ushA.
  Deoxyadenosine => Deoxyinosine. Deoxyadenosine + H2O <=> Deoxyinosine + Ammonia (R02556, EC 3.5.4.4). Catalysed by adenosine deaminase: NCTC12003_01957.
  Deoxyadenosine <=> Adenine. Deoxyadenosine + Orthophosphate <=> Adenine + 2-Deoxy-D-ribose 1-phosphate (R02557, EC 2.4.2.1). Catalysed by purine-nucleoside phosphorylase: punA; purine-nucleoside phosphorylase: deoD.

Modules complete in this genome
  Adenine ribonucleotide biosynthesis, IMP => ADP,ATP (M00049)
  Guanine ribonucleotide biosynthesis, IMP => GDP,GTP (M00050)
  Pyrimidine ribonucleotide biosynthesis, UMP => UDP/UTP,CDP/CTP (M00052)
  Deoxyribonucleotide biosynthesis, ADP/GDP/CDP/UDP => dATP/dGTP/dCTP/dUTP (M00053)
  Pyrimidine deoxyribonucleotide biosynthesis, UDP => dTTP (M00938)
